dTDP-sibirosamine biosynthesis in Stanieria cyanosphaera
Subsystem of Stanieria-Cyanosphaera (paromita98/RECONSTRUCTION-OF-GENOME-SCALE-METABOLIC-MODEL), a genome-scale metabolic model of Stanieria cyanosphaera. It holds 3 reactions and 1 gene.

reaction | equation | compartment | EC | gene rule | PMID
dTTP:alpha-D-glucose-1-phosphate thymidylyltransferase | Glucose-1-phosphate + TTP <=> PPi + dTDPglucose | cytosol | 2.7.7.24 | - | -
dTDPglucose 4,6-hydro-lyase | dTDPglucose => H2O + dTDP-4-oxo-6-deoxy-D-glucose | cytosol | 4.2.1.46 | NC_019748_1_3125509_3124481 | -
dTDP-4-dehydro-6-deoxy-D-glucose 3,5-epimerase | dTDP-4-oxo-6-deoxy-D-glucose <=> dTDP-4-oxo-L-rhamnose | cytosol | 5.1.3.13 | - | -